AGORA2 Salmonella enterica subsp enterica serovar Enteritidis str 08 0627: Valine, leucine, and isoleucine metabolism
Organism: Salmonella enterica subsp enterica serovar Enteritidis str 08 0627
31 reactions and 33 genes.

- 2 isobutyryl-CoA(4-) + O2 => 2 2-Methylprop-2-enoyl-CoA + 2 H2O in the cytosol. acyl-CoA dehydrogenase (Isobutiryl-CoA) (EC 1.3.8.1), encoded by YS7_RS0104940.
- FAD + isobutyryl-CoA(4-) <=> 2-Methylprop-2-enoyl-CoA + FADH2 in the cytosol. 2-Methylpropanoyl-coa[c]:(acceptor) 2,3-oxidoreductase (EC 1.3.8.1, 1.3.8.7, 1.3.99.12), encoded by YS7_RS0107680.
- (R)-2,3-Dihydroxy-3-methylbutanoate => 3-methyl-2-oxobutanoate + H2O in the cytosol. dihydroxy-acid dehydratase (2,3-dihydroxy-3-methylbutanoate) (EC 4.2.1.9), encoded by 1182761.3.1212.peg or 1182761.3.4214.peg.
- 3-Carboxy-3-hydroxy-4-methylpentanoate + CoA + H+ <=> 3-methyl-2-oxobutanoate + Acetyl-CoA + H2O in the cytosol. 3-methyl-2-oxobutanoate synthase (EC 2.3.3.13, 4.1.3.12), encoded by 1182761.3.3506.peg.
- 2-Oxoglutarate + L-valine <=> 3-methyl-2-oxobutanoate + L-glutamate in the cytosol. Valine Transaminase (EC 2.6.1.42, 2.6.1.6), encoded by 1182761.3.4213_18.peg.
- Pyruvate + L-valine <=> 3-methyl-2-oxobutanoate + L-alanine in the cytosol. Valine-pyruvate aminotransferase, reversible (EC 2.6.1.66), encoded by 1182761.3.1063.peg.
- 2-Oxoglutarate + L-isoleucine <=> 3-methyl-2-oxopentanoate + L-glutamate in the cytosol. Isoleucine Transaminase (EC 2.6.1.42), encoded by 1182761.3.4213_18.peg.
- 3-methyl-2-oxopentanoate + CoA + NAD+ => 2-methylbutanoyl-CoA(4-) + CO2 + NADH in the cytosol. 2-oxoisovalerate dehydrogenase (acylating; 3-methyl-2-oxopentanoate) (EC 1.2.1.25), no gene assigned.
- 2-methylbutanoyl-CoA(4-) + FAD <=> 2-methylcrotonoyl-CoA(4-) + FADH2 in the cytosol. (S)-2-methylbutanoyl-coa[c]:acceptor 2,3-oxidoreductase (EC 1.3.8.1, 1.3.8.7, 1.3.99.12), encoded by YS7_RS0107680.
- 2 2-methylbutanoyl-CoA(4-) + O2 => 2 2-methylcrotonoyl-CoA(4-) + 2 H2O in the cytosol. (S)-2-methylbutanoyl-CoA:oxygen 2,3-oxidoreductase (EC 1.3.8.1), encoded by YS7_RS0104940.
- 2-Oxoglutarate + L-leucine <=> 4-methyl-2-oxopentanoate + L-glutamate in the cytosol. Leucine Transaminase (EC 2.6.1.42, 2.6.1.6, 2.6.1.67), encoded by 1182761.3.4213_18.peg.
- 4-methyl-2-oxopentanoate + CoA + NAD+ <=> CO2 + Isovaleryl-CoA + NADH in the cytosol. 2-oxoisovalerate dehydrogenase (acylating; 4-methyl-2-oxopentaoate) (EC 1.2.1.25), no gene assigned.
- 3-hydroxy-2-methylpropanoate + NAD+ => 2-methyl-3-oxopropanoate + H+ + NADH in the cytosol. 3 hydroxyisobutyrate dehydrogenase (EC 1.1.1.31), encoded by YS7_RS0110270 or YS7_RS0121315.
- D-erythro-3-Methylmalate + NAD+ => 2-Oxobutanoate + CO2 + NADH in the cytosol. (2R,3S)-3-methylmalate:NAD+ oxidoreductase, encoded by 1182761.3.3507.peg.
- 2-Oxobutanoate + Hydroxy ethyl Thiamin diphosphate <=> (S)-2-Aceto-2-hydroxybutanoate + Thiamine diphosphate in the cytosol. (S)-2-Aceto-2-hydroxybutanoate pyruvate-lyase (carboxylating) (EC 2.2.1.6), encoded by 1182761.3.3503_7.peg or 1182761.3.3504_6.peg or 1182761.3.4189_7.peg or 1182761.3.4190_6.peg or 1182761.3.4211_6.peg or 1182761.3.4212_7.peg.
- (S)-2-Aceto-2-hydroxybutanoate <=> (R)-3-Hydroxy-3-methyl-2-oxopentanoate in the cytosol. (S)-2-Aceto-2-hydroxybutanoate isomerase (EC 1.1.1.86, 5.4.99.3), encoded by YS7_RS0120965.
- (R)-2,3-Dihydroxy-3-methylpentanoate + NADP+ <=> (R)-3-Hydroxy-3-methyl-2-oxopentanoate + H+ + NADPH in the cytosol. (R)-2,3-Dihydroxy-3-methylpentanoate:NADP+ oxidoreductase (EC 1.1.1.86), encoded by YS7_RS0120965.
- (S)-2-Aceto-2-hydroxybutanoate + H+ + NADPH <=> (R)-2,3-Dihydroxy-3-methylpentanoate + NADP+ in the cytosol. ketol-acid reductoisomerase (2-Acetolactate) (EC 1.1.1.86), encoded by 1182761.3.4219.peg.
- (R)-2,3-Dihydroxy-3-methylpentanoate => 3-methyl-2-oxopentanoate + H2O in the cytosol. Dihydroxy-acid dehydratase (2,3-dihydroxy-3-methylpentanoate) (EC 4.2.1.9), encoded by 1182761.3.1212.peg or 1182761.3.4214.peg.
- H+ + Pyruvate + Thiamine diphosphate => CO2 + Hydroxy ethyl Thiamin diphosphate in the cytosol. pyruvatethiamin diphosphate acetaldehydetransferase (EC 2.2.1.6), encoded by YS7_RS0110145 or ((YS7_RS0120790 or YS7_RS0120930 or YS7_RS0117360) and (YS7_RS0120795 or YS7_RS0120925 or YS7_RS0117365)) or YS7_RS0117175.
- (S)-2-Acetolactate + Thiamine diphosphate <=> Hydroxy ethyl Thiamin diphosphate + Pyruvate in the cytosol. 2-Acetolactate pyruvate-lyase (carboxylating) (EC 2.2.1.6), encoded by 1182761.3.3503_7.peg or 1182761.3.3504_6.peg or 1182761.3.4189_7.peg or 1182761.3.4190_6.peg or 1182761.3.4211_6.peg or 1182761.3.4212_7.peg.
- S-Acetyldihydrolipoamide + Thiamine diphosphate => Hydroxy ethyl Thiamin diphosphate + lipoamide in the cytosol. Lipoamide synthase (EC 1.2.4.1), encoded by YS7_RS0117175.
- 3-Carboxy-2-hydroxy-4-methylpentanoate + NAD+ <=> 3-Carboxy-4-methyl-2-oxopentanoate + H+ + NADH in the cytosol. 3-isopropylmalate dehydrogenase (EC 1.1.1.85), encoded by 1182761.3.3507.peg.
- 3-Carboxy-4-methyl-2-oxopentanoate + H+ => 4-methyl-2-oxopentanoate + CO2 in the cytosol. 2-Oxo-4-methyl-3-carboxypentanoate decarboxylation (EC 1.1.1.85), no gene assigned.
- 3-Carboxy-2-hydroxy-4-methylpentanoate <=> 2-Isopropylmaleate + H2O in the cytosol. 3-isopropylmalate dehydratase (EC 4.2.1.33), encoded by 1182761.3.3508_15.peg or 1182761.3.3509_16.peg or 1182761.3.972_16.peg or 1182761.3.973_15.peg.
- 2-Isopropylmaleate + H2O <=> 3-Carboxy-3-hydroxy-4-methylpentanoate in the cytosol. 2-isopropylmalate hydratase (EC 4.2.1.33), encoded by 1182761.3.3508_15.peg or 1182761.3.3509_16.peg or 1182761.3.972_16.peg or 1182761.3.973_15.peg.
- (R)-2,3-Dihydroxy-3-methylbutanoate + NADP+ <=> (S)-2-Acetolactate + H+ + NADPH in the cytosol. ketol-acid reductoisomerase (2,3-dihydroxy-3-methylbutanoate) (EC 1.1.1.86), encoded by 1182761.3.4219.peg.
- (S)-2-Acetolactate <=> 2-Oxo-3-hydroxyisovalerate in the cytosol. (S)-2-Acetolactate isomerase (EC 5.4.99.3, 1.1.1.86), encoded by 1182761.3.4219.peg.
- (R)-2,3-Dihydroxy-3-methylbutanoate + NADP+ <=> 2-Oxo-3-hydroxyisovalerate + H+ + NADPH in the cytosol. ketol-acid reductoisomerase (2,3-dihydroxy-3-methylbutanoate) (EC 1.1.1.86), encoded by 1182761.3.4219.peg.
- 2-methylacetoacetyl-CoA(4-) + CoA => Acetyl-CoA + Propanoyl-CoA in the cytosol. 2-Methylacetyl-CoA thiolase (EC 2.3.1.16), encoded by YS7_RS0121310 or YS7_RS0110265.
- CoA + NAD+ + Propanal => H+ + NADH + Propanoyl-CoA in the cytosol. methylmalonate-semialdehyde dehydrogenase (propanol) (EC 1.2.1.27), encoded by YS7_RS0119675.

Genes: YS7_RS0120965, YS7_RS0107680, 1182761.3.3506.peg, 1182761.3.3503_7.peg, 1182761.3.3504_6.peg, 1182761.3.4189_7.peg, 1182761.3.4190_6.peg, 1182761.3.4211_6.peg, 1182761.3.4212_7.peg, YS7_RS0110145, YS7_RS0120790, YS7_RS0120930, YS7_RS0117360, YS7_RS0120795, YS7_RS0120925, YS7_RS0117365, YS7_RS0117175, YS7_RS0104940, 1182761.3.4219.peg, 1182761.3.1212.peg, 1182761.3.4214.peg, YS7_RS0110270, YS7_RS0121315, 1182761.3.4213_18.peg, 1182761.3.3507.peg, 1182761.3.3508_15.peg, 1182761.3.3509_16.peg, 1182761.3.972_16.peg, 1182761.3.973_15.peg, YS7_RS0121310, YS7_RS0110265, YS7_RS0119675, 1182761.3.1063.peg